Taurine and hypotaurine metabolism in Geobacter sp. (strain M18)
Subsystem of Path2Models BMID000000140401, a genome-scale metabolic model of Geobacter sp. (strain M18). It holds 4 reactions and 22 genes.
The model assigns no subsystems; reactions are grouped by the KEGG pathway of their KEGG reaction, so a group may be only a fragment of its pathway. Arrows are two-way because the pipeline did not curate directions.

1. L-Alanine:NAD+ oxidoreductase (deaminating) (MNXR621_i), EC 1.4.1.1
   H2O + L-alanine zwitterion + NAD(+) <=> H(+) + NADH(2-) + NH4(+) + pyruvate  (intracellular)
   Genes: GM18_1011 or MetaCyc_GHZL_1038_MONOMER

2. L-glutamate:NAD+ oxidoreductase (deaminating) (MNXR32818_i), EC 1.4.1.2, 1.4.1.3, 1.4.1.4
   H2O + NAD(+) + L-glutamate <=> H(+) + NADH(2-) + NH4(+) + 2-oxoglutarate  (intracellular)
   Genes: GM18_0357 or GM18_1246 or GM18_2186 or GM18_2656 or GM18_3917 or GM18_0019 or GM18_2726 or GM18_3370 or MetaCyc_GHZL_365_MONOMER or MetaCyc_GHZL_1279_MONOMER or MetaCyc_GHZL_2227_MONOMER or MetaCyc_GHZL_2704_MONOMER

3. acetyl-CoA:phosphate acetyltransferase (MNXR4502_i), EC 2.3.1.8
   CoA + acetyl phosphate(2-) <=> acetyl-CoA(4-) + phosphate  (intracellular)
   Genes: GM18_1953 or MetaCyc_GHZL_1215_MONOMER or MetaCyc_GHZL_1747_MONOMER or MetaCyc_GHZL_3330_MONOMER or MetaCyc_GHZL_1992_MONOMER

4. ATP:acetate phosphotransferase (MNXR390_i), EC 2.7.2.1, 2.7.2.15
   acetyl phosphate(2-) + ADP <=> acetate + ATP  (intracellular)
   Genes: GM18_1952 or MetaCyc_GHZL_433_MONOMER or MetaCyc_GHZL_1991_MONOMER